AGORA2 Escherichia coli DEC3D: Alanine and aspartate metabolism
Organism: Escherichia coli DEC3D
14 reactions and 20 genes.

- L-alanine <=> D-alanine in the cytosol. Alanine Racemase (EC 5.1.1.1), encoded by 868146.3.1669.peg or 868146.3.4978.peg.
- 2 D-alanine + ATP => ADP + D-Alanyl-D-alanine + H+ + phosphate in the cytosol. D-alanine--D-alanine ligase (EC 6.3.2.4), no gene assigned.
- D-alanine + FAD + H2O => FADH2 + Ammonium + Pyruvate in the cytosol. D-Amino acid dehydrogenase (EC 1.4.99.1), encoded by WP_001266908.1 or BC43_RS17220.
- N-acetyl-L-aspartate(2-) + H2O => Acetate + L-aspartate in the cytosol. N-Acetyl-L-Aspartate Amidohydrolase (EC 3.5.1.15), encoded by BC43_RS14170.
- L-aspartate + ATP + L-citrulline => AMP + N(omega)-(L-Arginino)succinate + H+ + Diphosphate in the cytosol. Argininosuccinate Synthase (EC 6.3.4.5), encoded by 868146.3.4107_23.peg.
- N(omega)-(L-Arginino)succinate <=> L-arginine + Fumarate in the cytosol. Argininosuccinate Lyase (EC 4.3.2.1), encoded by 868146.3.1585_25.peg or 868146.3.4915_26.peg.
- L-aspartate + ATP + L-glutamine + H2O => AMP + L-asparagine + L-glutamate + H+ + Diphosphate in the cytosol. Asparagine Synthase (Glutamine-Hydrolysing) (EC 6.3.5.4), encoded by 868146.3.700_11.peg.
- L-aspartate + ATP + Ammonium <=> ADP + L-asparagine + H+ + phosphate in the cytosol. L Aspartate ammonia ligase ADP forming, encoded by BC43_RS07470.
- L-asparagine + H+ + Hydroxylamine <=> L-Aspartylhydroxamate + Ammonium in the cytosol. L-Asparagine:hydroxylamine gamma-aspartyltransferase, encoded by WP_000785835.1.
- L-asparagine + H2O => L-aspartate + Ammonium in the cytosol. L-Asparagine Amidohydrolase / Cyanoamino Acid Metabolism / Nitrogen Metabolism Ec:3.5.1.1 Ec:3.5.1.38, encoded by 868146.3.2384_16.peg or 868146.3.3874_15.peg or 868146.3.3875_15.peg.
- L-aspartate + ATP + Ammonium => AMP + L-asparagine + H+ + Diphosphate in the cytosol. asparagine synthetase (EC 6.3.1.1), encoded by 868146.3.4778.peg.
- L-aspartate => Fumarate + Ammonium in the cytosol. L-aspartase (EC 4.3.1.1), encoded by BC43_RS02145 or WP_000069437.1.
- 2-Oxoglutarate + L-aspartate <=> L-glutamate + Oxaloacetate in the cytosol. Aspartate Transaminase (EC 2.6.1.1), encoded by 868146.3.1009.peg.
- threo-3-Hydroxy-L-aspartate <=> Ammonium + Oxaloacetate in the cytosol. threo-3-hydroxy-L-aspartate ammonia-lyase, encoded by BC43_RS20970 or WP_000695038.1.